Toluene degradation in Listeria monocytogenes serotype 4b str. 10-0809
Subsystem of 1196162.3 (emmamglass/PATHGENN), a genome-scale metabolic model of Listeria monocytogenes serotype 4b str. 10-0809. It holds 3 reactions and 2 genes.
The model file names no subsystems; reactions are grouped by the subsystem or pathway that their identifiers have in BiGG, VMH, KEGG or MetaCyc, so a group may be only a fragment of its pathway.
Gene identifiers with a prefix, such as chiz:HQ393_15120, appear to be sequence matches in KEGG and can belong to other species.

1. Dienelactone Hydrolase (rxn16084_c), EC 3.1.1.45
   2-Chloro-5-methyl-cis-dienelactone + H2O <=> 2-Chloro-5-methylmaleylacetate + H+  (cytosol)
   Genes: chiz:HQ393_15120 or llu:AKJ09_01258

2. Dienelactone Hydrolase (rxn16082_c), EC 3.1.1.45
   3-Chloro-2-methylmaleylacetate + H+ => 3-Chloro-2-methyldienelactone + H2O  (cytosol)
   Genes: chiz:HQ393_15120 or llu:AKJ09_01258

3. 4-Hydroxybenzaldehyde:NADP+ oxidoreductase (rxn00958_c), EC 1.2.1.7
   p-Hydroxybenzaldehyde + H2O + NADP => NADPH + 2 H+ + 4-Hydroxybenzoate  (cytosol)